One subsystem of OcolligataOC4 (maureencarey/paradigm), a genome-scale metabolic model of an organism or community that the file does not name: 3 reactions and 1 gene.
The model file names no subsystems; reactions are grouped by the subsystem or pathway that their identifiers have in BiGG, VMH, KEGG or MetaCyc, so a group may be only a fragment of its pathway.

reaction | equation | compartment | EC | gene rule | PMID
E L-alanine-alpha-keto acid aminotransferase | L-Alanine + Oxaloacetate => L-Aspartate + Pyruvate | cytoplasm | 2.6.1.12 | - | -
Asparagine synthase (glutamine-hydrolysing) | L-Aspartate + ATP + L-Glutamine + H2O => AMP + L-Asparagine + L-Glutamate + H+ + Diphosphate | cytoplasm | 6.3.5.4 | M896_041280-t26_1-p1 | -
Asparagine synthetase | L-Aspartate + ATP + Ammonium => AMP + L-Asparagine + H+ + Diphosphate | cytoplasm | 6.3.5.4, 6.3.1.1 | - | -

Subsystem: Alanine and Aspartate Metabolism